AGORA2 Streptococcus nov ERR2221358: Pyrimidine catabolism
Organism: Streptococcus nov ERR2221358
11 reactions and 8 genes.

- dCMP + H2O + H+ <-> dUMP + Ammonium in the cytosol. DCMP Deaminase (EC 3.5.4.12), encoded by ERR2221358.contigs.RAST.CDS.239.
- dUMP + H2O -> Deoxyuridine + phosphate in the cytosol. 5-Nucleotidase (dUMP) (EC 3.1.3.5, 3.1.3.89), encoded by ERR2221358.contigs.RAST.CDS.802.
- dUTP + H2O -> dUMP + H+ + Diphosphate in the cytosol. DUTP Diphosphatase (EC 3.6.1.-, 3.6.1.23, 3.6.1.9), encoded by ERR2221358.contigs.RAST.CDS.46.
- H2O + UMP -> phosphate + Uridine in the cytosol. 5-Nucleotidase (UMP) (EC 3.1.3.5), encoded by ERR2221358.contigs.RAST.CDS.802.
- phosphate + Uridine <-> alpha-D-Ribose 1-phosphate + uracil in the cytosol. Pyrimidine-Nucleoside Phosphorylase (Uracil) (EC 2.4.2.2, 2.4.2.3), encoded by ERR2221358.contigs.RAST.CDS.201 or (ERR2221358.contigs.RAST.CDS.1609 or ERR2221358.contigs.RAST.CDS.167 or ERR2221358.contigs.RAST.CDS.28).
- cytosine + alpha-D-Ribose 1-phosphate <-> Cytidine + phosphate in the cytosol. pyrimidine nucleoside phosphorylase cytosine (EC 2.4.2.2), encoded by ERR2221358.contigs.RAST.CDS.201.
- Cytidine + H2O + H+ -> Ammonium + Uridine in the cytosol. Cytidine Deaminase (EC 3.5.4.5), encoded by ERR2221358.contigs.RAST.CDS.203.
- dCMP + H2O -> Deoxycytidine + phosphate in the cytosol. 5-Nucleotidase (dCMP) (EC 3.1.3.5, 3.1.3.89), encoded by ERR2221358.contigs.RAST.CDS.802.
- Deoxycytidine + H2O + H+ -> Deoxyuridine + Ammonium in the cytosol. Deoxycytidine Deaminase (EC 3.5.4.5), encoded by ERR2221358.contigs.RAST.CDS.203.
- CMP + H2O -> Cytidine + phosphate in the cytosol. 5-Nucleotidase (CMP) (EC 3.1.3.5, 3.1.3.91), encoded by ERR2221358.contigs.RAST.CDS.802.
- dTMP + H2O -> phosphate + Thymidine in the cytosol. 5-Nucleotidase (dTMP) (EC 3.1.3.35, 3.1.3.5, 3.1.3.89), encoded by ERR2221358.contigs.RAST.CDS.802.

Genes: ERR2221358.contigs.RAST.CDS.203, ERR2221358.contigs.RAST.CDS.239, ERR2221358.contigs.RAST.CDS.46, ERR2221358.contigs.RAST.CDS.802, ERR2221358.contigs.RAST.CDS.201, ERR2221358.contigs.RAST.CDS.1609, ERR2221358.contigs.RAST.CDS.167, ERR2221358.contigs.RAST.CDS.28